One subsystem of BiGGr 562_58215, a genome-scale metabolic model of Escherichia coli (genome 562.58215): 268 reactions and 8 genes (part 1 of 2).
The model file names no subsystems; reactions are grouped by the subsystem or pathway that their identifiers have in BiGG, VMH, KEGG or MetaCyc, so a group may be only a fragment of its pathway.

reaction | equation | compartment | EC | gene rule | PMID
meso-2,6-Diaminoheptanedioate transport via diffusion (extracellular to periplasm) | meso-2,6-diaminopimelic acid dizwitterion [extracellular space] <=> meso-2,6-diaminopimelic acid dizwitterion [periplasm] | several | - | MILNIBAC_01877 or MILNIBAC_01260 or MILNIBAC_00738 or MILNIBAC_04286 | -
3-hydroxycinnamic acid transport via diffusion (extracellular to periplasm) | trans-3-coumarate [extracellular space] <=> trans-3-coumarate [periplasm] | several | - | MILNIBAC_01877 or MILNIBAC_01260 or MILNIBAC_00738 or MILNIBAC_04286 | -
3-(3-hydroxyphenyl)propionate transport via diffusion (extracellular to periplasm) | 3-(3-hydroxyphenyl)propanoate [extracellular space] <=> 3-(3-hydroxyphenyl)propanoate [periplasm] | several | - | MILNIBAC_01260 or MILNIBAC_00738 or MILNIBAC_04286 or MILNIBAC_01877 | -
Acetate transport via diffusion (extracellular to periplasm) | acetate [extracellular space] <=> acetate [periplasm] | several | - | MILNIBAC_01877 or MILNIBAC_01260 or MILNIBAC_00738 or MILNIBAC_04286 | -
acetaldehyde transport via diffusion (extracellular to periplasm) | acetaldehyde [extracellular space] <=> acetaldehyde [periplasm] | several | - | MILNIBAC_01877 or MILNIBAC_01260 or MILNIBAC_00738 or MILNIBAC_04286 | -
N-acetyl-D-mannosamine transport via diffusion (extracellular to periplasm) | N-acetyl-D-mannosamine [extracellular space] <=> N-acetyl-D-mannosamine [periplasm] | several | - | MILNIBAC_04286 or MILNIBAC_01877 or MILNIBAC_01260 or MILNIBAC_00738 | -
L-glutamate transport via diffusion (extracellular to periplasm) | L-glutamate(1-) [extracellular space] <=> L-glutamate(1-) [periplasm] | several | - | MILNIBAC_01877 or MILNIBAC_01260 or MILNIBAC_00738 or MILNIBAC_04286 | -
Glycine transport via diffusion (extracellular to periplasm) | glycine [extracellular space] <=> glycine [periplasm] | several | - | MILNIBAC_01877 or MILNIBAC_01260 or MILNIBAC_00738 or MILNIBAC_04286 | -
Glyceraldehyde transport via diffusion (extracellular to periplasm) | D-glyceraldehyde [extracellular space] <=> D-glyceraldehyde [periplasm] | several | - | MILNIBAC_01877 or MILNIBAC_01260 or MILNIBAC_00738 or MILNIBAC_04286 | -
Glycine betaine transport via diffusion (extracellular to periplasm) | glycine betaine [extracellular space] <=> glycine betaine [periplasm] | several | - | MILNIBAC_01877 or MILNIBAC_01260 or MILNIBAC_00738 or MILNIBAC_04286 | -
glycerol transport via diffusion (extracellular to periplasm) | glycerol [extracellular space] <=> glycerol [periplasm] | several | - | MILNIBAC_01877 or MILNIBAC_01260 or MILNIBAC_00738 or MILNIBAC_04286 | -
Glycerol-3-phosphate transport via diffusion (extracellular to periplasm) | sn-glycerol 3-phosphate(2-) [extracellular space] <=> sn-glycerol 3-phosphate(2-) [periplasm] | several | - | MILNIBAC_01877 or MILNIBAC_01260 or MILNIBAC_00738 or MILNIBAC_04286 | -
glycolate transport via diffusion (extracellular to periplasm) | glycolate [extracellular space] <=> glycolate [periplasm] | several | - | MILNIBAC_01877 or MILNIBAC_01260 or MILNIBAC_00738 or MILNIBAC_04286 | -
GTP transport via diffusion (extracellular to periplasm) | GTP(4-) [extracellular space] <=> GTP(4-) [periplasm] | several | - | MILNIBAC_00738 or MILNIBAC_04286 or MILNIBAC_01877 or MILNIBAC_01260 | -
proton transport via diffusion (extracellular to periplasm) | hydron [extracellular space] <=> hydron [periplasm] | several | - | MILNIBAC_01877 or MILNIBAC_01260 or MILNIBAC_00738 or MILNIBAC_04286 | -
hydrogen transport via diffusion (extracellular to periplasm) | dihydrogen [extracellular space] <=> dihydrogen [periplasm] | several | - | MILNIBAC_01877 or MILNIBAC_01260 or MILNIBAC_00738 or MILNIBAC_04286 | -
H2O transport via diffusion (extracellular to periplasm) | H2O [extracellular space] <=> H2O [periplasm] | several | - | MILNIBAC_00831 or MILNIBAC_01232 or MILNIBAC_04286 or MILNIBAC_01877 or MILNIBAC_00738 or MILNIBAC_01260 | -
1,5-Diaminopentane transport via diffusion (extracellular to periplasm) | cadaverine(2+) [extracellular space] <=> cadaverine(2+) [periplasm] | several | - | MILNIBAC_01877 or MILNIBAC_01260 or MILNIBAC_00738 or MILNIBAC_04286 | -
(S)-Propane-1,2-diol transport via diffusion (extracellular to periplasm) | (S)-propane-1,2-diol [extracellular space] <=> (S)-propane-1,2-diol [periplasm] | several | - | MILNIBAC_01877 or MILNIBAC_01260 or MILNIBAC_00738 or MILNIBAC_04286 | -
2-dehydro-3-deoxy-D-gluconate transport via diffusion (extracellular to periplasm) | 2-dehydro-3-deoxy-D-gluconate [extracellular space] <=> 2-dehydro-3-deoxy-D-gluconate [periplasm] | several | - | MILNIBAC_01877 or MILNIBAC_01260 or MILNIBAC_00738 or MILNIBAC_04286 | -
D-galacturonate transport via diffusion (extracellular to periplasm) | aldehydo-D-galacturonate [extracellular space] <=> aldehydo-D-galacturonate [periplasm] | several | - | MILNIBAC_01877 or MILNIBAC_01260 or MILNIBAC_00738 or MILNIBAC_04286 | -
D-galactose transport via diffusion (extracellular to periplasm) | alpha-D-galactose [extracellular space] <=> alpha-D-galactose [periplasm] | several | - | MILNIBAC_01877 or MILNIBAC_01260 or MILNIBAC_00738 or MILNIBAC_04286 | -
D-galactarte transport via diffusion (extracellular to periplasm) | galactarate(2-) [extracellular space] <=> galactarate(2-) [periplasm] | several | - | MILNIBAC_01877 or MILNIBAC_01260 or MILNIBAC_00738 or MILNIBAC_04286 | -
D-galactonate transport via diffusion (extracellular to periplasm) | D-galactonate [extracellular space] <=> D-galactonate [periplasm] | several | - | MILNIBAC_01877 or MILNIBAC_01260 or MILNIBAC_00738 or MILNIBAC_04286 | -
Galactitol transport via diffusion (extracellular to periplasm) | galactitol [extracellular space] <=> galactitol [periplasm] | several | - | MILNIBAC_01877 or MILNIBAC_01260 or MILNIBAC_00738 or MILNIBAC_04286 | -
D-glucosamine transport via diffusion (extracellular to periplasm) | 2-ammonio-2-deoxy-D-glucopyranose [extracellular space] <=> 2-ammonio-2-deoxy-D-glucopyranose [periplasm] | several | - | MILNIBAC_01877 or MILNIBAC_01260 or MILNIBAC_00738 or MILNIBAC_04286 | -
gamma-butyrobetaine transport via diffusion (extracellular to periplasm) | 4-(trimethylammonio)butanoate [extracellular space] <=> 4-(trimethylammonio)butanoate [periplasm] | several | - | MILNIBAC_01877 or MILNIBAC_01260 or MILNIBAC_00738 or MILNIBAC_04286 | -
Indole transport via diffusion (extracellular to periplasm) | 3H-indole [extracellular space] <=> 3H-indole [periplasm] | several | - | MILNIBAC_01877 or MILNIBAC_01260 or MILNIBAC_00738 or MILNIBAC_04286 | -
L-lactate transport via diffusion (extracellular to periplasm) | (S)-lactate [extracellular space] <=> (S)-lactate [periplasm] | several | - | MILNIBAC_01260 or MILNIBAC_00738 or MILNIBAC_04286 or MILNIBAC_01877 | -
L-histidine transport via diffusion (extracellular to periplasm) | L-histidine zwitterion [extracellular space] <=> L-histidine zwitterion [periplasm] | several | - | MILNIBAC_01877 or MILNIBAC_01260 or MILNIBAC_00738 or MILNIBAC_04286 | -
Hexanoate transport via diffusion (extracellular to periplasm) | hexanoate [extracellular space] <=> hexanoate [periplasm] | several | - | MILNIBAC_01877 or MILNIBAC_01260 or MILNIBAC_00738 or MILNIBAC_04286 | -
Hypoxanthine transport via diffusion (extracellular to periplasm) | hypoxanthine [extracellular space] <=> hypoxanthine [periplasm] | several | - | MILNIBAC_04286 or MILNIBAC_01877 or MILNIBAC_01260 or MILNIBAC_00738 | -
L-idonate transport via diffusion (extracellular to periplasm) | L-idonate [extracellular space] <=> L-idonate [periplasm] | several | - | MILNIBAC_01877 or MILNIBAC_01260 or MILNIBAC_00738 or MILNIBAC_04286 | -
L-isoleucine transport via diffusion (extracellular to periplasm) | L-isoleucine zwitterion [extracellular space] <=> L-isoleucine zwitterion [periplasm] | several | - | MILNIBAC_01877 or MILNIBAC_01260 or MILNIBAC_00738 or MILNIBAC_04286 | -
inositol transport via diffusion (extracellular to periplasm) | myo-inositol [extracellular space] <=> myo-inositol [periplasm] | several | - | MILNIBAC_01877 or MILNIBAC_01260 or MILNIBAC_00738 or MILNIBAC_04286 | -
potassium transport via diffusion (extracellular to periplasm) | potassium(1+) [extracellular space] <=> potassium(1+) [periplasm] | several | - | MILNIBAC_01877 or MILNIBAC_01260 or MILNIBAC_00738 or MILNIBAC_04286 | -
D-glucarate transport via diffusion (extracellular to periplasm) | D-glucarate(2-) [extracellular space] <=> D-glucarate(2-) [periplasm] | several | - | MILNIBAC_01877 or MILNIBAC_01260 or MILNIBAC_00738 or MILNIBAC_04286 | -
D-gluconate transport via diffusion (extracellular to periplasm) | D-gluconate [extracellular space] <=> D-gluconate [periplasm] | several | - | MILNIBAC_01877 or MILNIBAC_01260 or MILNIBAC_00738 or MILNIBAC_04286 | -
D-glucuronat transport via diffusion (extracellular to periplasm) | D-glucopyranuronate [extracellular space] <=> D-glucopyranuronate [periplasm] | several | - | MILNIBAC_01877 or MILNIBAC_01260 or MILNIBAC_00738 or MILNIBAC_04286 | -
L-glutamine transport via diffusion (extracellular to periplasm) | L-glutamine [extracellular space] <=> L-glutamine [periplasm] | several | - | MILNIBAC_01260 or MILNIBAC_00738 or MILNIBAC_04286 or MILNIBAC_01877 | -
oxygen transport via diffusion (extracellular to periplasm) | dioxygen [extracellular space] <=> dioxygen [periplasm] | several | - | MILNIBAC_01877 or MILNIBAC_01260 or MILNIBAC_00738 or MILNIBAC_04286 | -
Octanoate transport via diffusion (extracellular to periplasm) | octanoate [extracellular space] <=> octanoate [periplasm] | several | - | MILNIBAC_01877 or MILNIBAC_01260 or MILNIBAC_00738 or MILNIBAC_04286 | -
D-lactate transport via diffusion (extracellular to periplasm) | (R)-lactate [extracellular space] <=> (R)-lactate [periplasm] | several | - | MILNIBAC_01877 or MILNIBAC_01260 or MILNIBAC_00738 or MILNIBAC_04286 | -
ornithine transport via diffusion (extracellular to periplasm) | L-ornithinium(1+) [extracellular space] <=> L-ornithinium(1+) [periplasm] | several | - | MILNIBAC_01877 or MILNIBAC_01260 or MILNIBAC_00738 or MILNIBAC_04286 | -
fructoselysine transporter via diffusion (extracellular) | fructosyllysine(1+) [extracellular space] <=> fructosyllysine(1+) [periplasm] | several | - | MILNIBAC_01877 or MILNIBAC_01260 or MILNIBAC_00738 or MILNIBAC_04286 | -
glucose transport via diffusion (extracellular to periplasm) | D-glucopyranose [extracellular space] => D-glucopyranose [periplasm] | several | - | MILNIBAC_02473 | -
L-aspartate transport via diffusion (extracellular to periplasm) | L-aspartate(1-) [extracellular space] <=> L-aspartate(1-) [periplasm] | several | - | MILNIBAC_01877 or MILNIBAC_01260 or MILNIBAC_00738 or MILNIBAC_04286 | -
L-phenylalanine transport via diffusion (extracellular to periplasm) | L-phenylalanine zwitterion [extracellular space] <=> L-phenylalanine zwitterion [periplasm] | several | - | MILNIBAC_01877 or MILNIBAC_01260 or MILNIBAC_00738 or MILNIBAC_04286 | -
phosphate transport via diffusion (extracellular to periplasm) | phosphate [extracellular space] <=> phosphate [periplasm] | several | - | MILNIBAC_01877 or MILNIBAC_01260 or MILNIBAC_00738 or MILNIBAC_04286 | -
L-rhamnose transport via diffusion (extracellular to periplasm) | L-rhamnopyranose [extracellular space] <=> L-rhamnopyranose [periplasm] | several | - | MILNIBAC_01877 or MILNIBAC_04286 or MILNIBAC_01260 or MILNIBAC_00738 | -
Lactose transport via diffusion (extracellular to periplasm) | lactose [extracellular space] <=> lactose [periplasm] | several | - | MILNIBAC_01877 or MILNIBAC_01260 or MILNIBAC_00738 or MILNIBAC_04286 | -
L-leucine transport via diffusion (extracellular to periplasm) | L-leucine zwitterion [extracellular space] <=> L-leucine zwitterion [periplasm] | several | - | MILNIBAC_01877 or MILNIBAC_01260 or MILNIBAC_00738 or MILNIBAC_04286 | -
L-lysine transport via diffusion (extracellular to periplasm) | L-lysinium(1+) [extracellular space] <=> L-lysinium(1+) [periplasm] | several | - | MILNIBAC_01877 or MILNIBAC_01260 or MILNIBAC_00738 or MILNIBAC_04286 | -
L-Lyxose transport via diffusion (extracellular to periplasm) | L-lyxopyranose [extracellular space] <=> L-lyxopyranose [periplasm] | several | - | MILNIBAC_01877 or MILNIBAC_01260 or MILNIBAC_00738 or MILNIBAC_04286 | -
D-mannose transport via diffusion (extracellular to periplasm) | D-mannopyranose [extracellular space] <=> D-mannopyranose [periplasm] | several | - | MILNIBAC_01877 or MILNIBAC_01260 or MILNIBAC_00738 or MILNIBAC_04286 | -
Mannose 6-phosphate transport via diffusion (extracellular to periplasm) | alpha-D-mannose 6-phosphate(2-) [extracellular space] <=> alpha-D-mannose 6-phosphate(2-) [periplasm] | several | - | MILNIBAC_04286 or MILNIBAC_01877 or MILNIBAC_01260 or MILNIBAC_00738 | -
melibiose transport via diffusion (extracellular to periplasm) | melibiose [extracellular space] <=> melibiose [periplasm] | several | - | MILNIBAC_01877 or MILNIBAC_01260 or MILNIBAC_00738 or MILNIBAC_04286 | -
Dimethyl sulfoxide transport via diffusion (extracellular to periplasm) | dimethyl sulfoxide [extracellular space] <=> dimethyl sulfoxide [periplasm] | several | - | MILNIBAC_01877 or MILNIBAC_01260 or MILNIBAC_00738 or MILNIBAC_04286 | -
D-fructose transport via diffusion (extracellular to periplasm) | beta-D-fructofuranose [extracellular space] <=> beta-D-fructofuranose [periplasm] | several | - | MILNIBAC_01877 or MILNIBAC_01260 or MILNIBAC_00738 or MILNIBAC_04286 | -
L-fucose transport via diffusion (extracellular to periplasm) | alpha-L-fucose [extracellular space] <=> alpha-L-fucose [periplasm] | several | - | MILNIBAC_01877 or MILNIBAC_01260 or MILNIBAC_00738 or MILNIBAC_04286 | -
Fumarate transport via diffusion (extracellular to periplasm) | fumarate(2-) [extracellular space] <=> fumarate(2-) [periplasm] | several | - | MILNIBAC_01877 or MILNIBAC_01260 or MILNIBAC_00738 or MILNIBAC_04286 | -
iron (II) transport via diffusion (extracellular to periplasm) | iron(2+) [extracellular space] <=> iron(2+) [periplasm] | several | - | MILNIBAC_00738 or MILNIBAC_04286 or MILNIBAC_01877 or MILNIBAC_01260 | -
NMN transport via diffusion (extracellular to periplasm) | NMN(-) [extracellular space] <=> NMN(-) [periplasm] | several | - | MILNIBAC_01877 or MILNIBAC_01260 or MILNIBAC_00738 or MILNIBAC_04286 | -
nitrite transport via diffusion (extracellular to periplasm) | nitrite [extracellular space] <=> nitrite [periplasm] | several | - | MILNIBAC_01877 or MILNIBAC_01260 or MILNIBAC_00738 or MILNIBAC_04286 | -
23cAMP transport via diffusion (extracellular to periplasm) | 2',3'-cyclic AMP(1-) [extracellular space] <=> 2',3'-cyclic AMP(1-) [periplasm] | several | - | MILNIBAC_01877 or MILNIBAC_01260 or MILNIBAC_00738 or MILNIBAC_04286 | -
23cCMP transport via diffusion (extracellular to periplasm) | 2',3'-cyclic CMP(1-) [extracellular space] <=> 2',3'-cyclic CMP(1-) [periplasm] | several | - | MILNIBAC_01877 or MILNIBAC_01260 or MILNIBAC_00738 or MILNIBAC_04286 | -
23cUMP transport via diffusion (extracellular to periplasm) | 2',3'-cyclic UMP(1-) [extracellular space] <=> 2',3'-cyclic UMP(1-) [periplasm] | several | - | MILNIBAC_01877 or MILNIBAC_01260 or MILNIBAC_00738 or MILNIBAC_04286 | -
23cGMP transport via diffusion (extracellular to periplasm) | 2',3'-cyclic GMP(1-) [extracellular space] <=> 2',3'-cyclic GMP(1-) [periplasm] | several | - | MILNIBAC_01877 or MILNIBAC_01260 or MILNIBAC_00738 or MILNIBAC_04286 | -
3AMP transport via diffusion (extracellular to periplasm) | 3'-AMP(2-) [extracellular space] <=> 3'-AMP(2-) [periplasm] | several | - | MILNIBAC_01877 or MILNIBAC_01260 or MILNIBAC_00738 or MILNIBAC_04286 | -
3CMP transport via diffusion (extracellular to periplasm) | 3'-CMP(2-) [extracellular space] <=> 3'-CMP(2-) [periplasm] | several | - | MILNIBAC_01877 or MILNIBAC_01260 or MILNIBAC_00738 or MILNIBAC_04286 | -
GDP transport via diffusion (extracellular to periplasm) | GDP(3-) [extracellular space] <=> GDP(3-) [periplasm] | several | - | MILNIBAC_01260 or MILNIBAC_00738 or MILNIBAC_04286 or MILNIBAC_01877 | -
Trimethylamine transport via diffusion (extracellular to periplasm) | trimethylammonium [extracellular space] <=> trimethylammonium [periplasm] | several | - | MILNIBAC_01877 or MILNIBAC_01260 or MILNIBAC_00738 or MILNIBAC_04286 | -
Trimethylamine N-oxide transport via diffusion (extracellular to periplasm) | trimethylamine N-oxide [extracellular space] <=> trimethylamine N-oxide [periplasm] | several | - | MILNIBAC_01877 or MILNIBAC_01260 or MILNIBAC_00738 or MILNIBAC_04286 | -
trehalose transport via diffusion (extracellular to periplasm) | alpha,alpha-trehalose [extracellular space] <=> alpha,alpha-trehalose [periplasm] | several | - | MILNIBAC_01877 or MILNIBAC_01260 or MILNIBAC_00738 or MILNIBAC_04286 | -
L-tryptophan transport via diffusion (extracellular to periplasm) | L-tryptophan zwitterion [extracellular space] <=> L-tryptophan zwitterion [periplasm] | several | - | MILNIBAC_01877 or MILNIBAC_01260 or MILNIBAC_00738 or MILNIBAC_04286 | -
Pantothenate transport via diffusion (extracellular to periplasm) | (R)-pantothenate [extracellular space] <=> (R)-pantothenate [periplasm] | several | - | MILNIBAC_01877 or MILNIBAC_01260 or MILNIBAC_00738 or MILNIBAC_04286 | -
L-tyrosine transport via diffusion (extracellular to periplasm) | L-tyrosine [extracellular space] <=> L-tyrosine [periplasm] | several | - | MILNIBAC_01877 or MILNIBAC_01260 or MILNIBAC_00738 or MILNIBAC_04286 | -
uracil transport via diffusion (extracellular to periplasm) | uracil [extracellular space] <=> uracil [periplasm] | several | - | MILNIBAC_01877 or MILNIBAC_01260 or MILNIBAC_00738 or MILNIBAC_04286 | -
Urea transport via diffusion (extracellular to periplasm) | carbamimidic acid [extracellular space] <=> carbamimidic acid [periplasm] | several | - | MILNIBAC_01877 or MILNIBAC_01260 or MILNIBAC_00738 or MILNIBAC_04286 | -
ethanesulfonate transport via diffusion (extracellular to periplasm) | ethanesulfonate [extracellular space] <=> ethanesulfonate [periplasm] | several | - | MILNIBAC_01877 or MILNIBAC_01260 or MILNIBAC_00738 or MILNIBAC_04286 | -
butanesulfonate transport via diffusion (extracellular to periplasm) | butane-1-sulfonate [extracellular space] <=> butane-1-sulfonate [periplasm] | several | - | MILNIBAC_01877 or MILNIBAC_01260 or MILNIBAC_00738 or MILNIBAC_04286 | -
lipoate transport via diffusion (extracellular to periplasm) | (R)-lipoic acid [extracellular space] <=> (R)-lipoic acid [periplasm] | several | - | MILNIBAC_00738 or MILNIBAC_04286 or MILNIBAC_01260 or MILNIBAC_01877 | -
L-valine transport via diffusion (extracellular to periplasm) | L-valine zwitterion [extracellular space] <=> L-valine zwitterion [periplasm] | several | - | MILNIBAC_01877 or MILNIBAC_01260 or MILNIBAC_00738 or MILNIBAC_04286 | -
xanthine transport via diffusion (extracellular to periplasm) | 7H-xanthine [extracellular space] <=> 7H-xanthine [periplasm] | several | - | MILNIBAC_01877 or MILNIBAC_01260 or MILNIBAC_00738 or MILNIBAC_04286 | -
D-xylose transport via diffusion (extracellular to periplasm) | D-xylopyranose [extracellular space] <=> D-xylopyranose [periplasm] | several | - | MILNIBAC_01877 or MILNIBAC_01260 or MILNIBAC_00738 or MILNIBAC_04286 | -
3-phenylpropionate transport via diffusion (extracellular to periplasm) | 3-phenylpropionate [extracellular space] <=> 3-phenylpropionate [periplasm] | several | - | MILNIBAC_01877 or MILNIBAC_01260 or MILNIBAC_00738 or MILNIBAC_04286 | -
4-aminobutyrate transport via diffusion (extracellular to periplasm) | gamma-aminobutyric acid [extracellular space] <=> gamma-aminobutyric acid [periplasm] | several | - | MILNIBAC_01877 or MILNIBAC_01260 or MILNIBAC_00738 or MILNIBAC_04286 | -
Phosphonate transport via diffusion (extracellular to periplasm) | hydrogenphosphite [extracellular space] <=> hydrogenphosphite [periplasm] | several | - | MILNIBAC_01877 or MILNIBAC_01260 or MILNIBAC_00738 or MILNIBAC_04286 | -
beta D-galactose transport via diffusion (extracellular to periplasm) | beta-D-galactose [extracellular space] <=> beta-D-galactose [periplasm] | several | - | MILNIBAC_04286 or MILNIBAC_01877 or MILNIBAC_01260 or MILNIBAC_00738 | -
putrescine transport via diffusion (extracellular to periplasm) | 1,4-butanediammonium [extracellular space] <=> 1,4-butanediammonium [periplasm] | several | - | MILNIBAC_01877 or MILNIBAC_01260 or MILNIBAC_00738 or MILNIBAC_04286 | -
pyruvate transport via diffusion (extracellular to periplasm) | pyruvate [extracellular space] <=> pyruvate [periplasm] | several | - | MILNIBAC_01877 or MILNIBAC_01260 or MILNIBAC_00738 or MILNIBAC_04286 | -
sulfoaceate transport via diffusion (extracellular to periplasm) | sulfonatoacetate [extracellular space] <=> sulfonatoacetate [periplasm] | several | - | MILNIBAC_00738 or MILNIBAC_04286 or MILNIBAC_01877 or MILNIBAC_01260 | -
D-serine transport via diffusion (extracellular to periplasm) | D-serine [extracellular space] <=> D-serine [periplasm] | several | - | MILNIBAC_01877 or MILNIBAC_01260 or MILNIBAC_00738 or MILNIBAC_04286 | -
L-serine transport via diffusion (extracellular to periplasm) | L-serine [extracellular space] <=> L-serine [periplasm] | several | - | MILNIBAC_01877 or MILNIBAC_01260 or MILNIBAC_00738 or MILNIBAC_04286 | -
nitric oxide transport via diffusion (extracellular to periplasm) | nitric oxide [extracellular space] <=> nitric oxide [periplasm] | several | - | MILNIBAC_01877 or MILNIBAC_01260 or MILNIBAC_00738 or MILNIBAC_04286 | -
nitrious oxide transport via diffusion (extracellular to periplasm) | dinitrogen oxide [extracellular space] <=> dinitrogen oxide [periplasm] | several | - | MILNIBAC_01877 or MILNIBAC_01260 or MILNIBAC_00738 or MILNIBAC_04286 | -
phenethylamine transport via diffusion (extracellular to periplasm) | 2-phenylethanaminium [extracellular space] <=> 2-phenylethanaminium [periplasm] | several | - | MILNIBAC_01877 or MILNIBAC_01260 or MILNIBAC_00738 or MILNIBAC_04286 | -
phenethylacetaldehyde transport via diffusion (extracellular to periplasm) | phenylacetaldehyde [extracellular space] <=> phenylacetaldehyde [periplasm] | several | - | MILNIBAC_01877 or MILNIBAC_01260 or MILNIBAC_00738 or MILNIBAC_04286 | -
N-acetyl-D-galactosamine 1-phosphate transport via diffusion (extracellular to periplasm) | N-acetyl-alpha-D-galactosamine 1-phosphate(2-) [extracellular space] <=> N-acetyl-alpha-D-galactosamine 1-phosphate(2-) [periplasm] | several | - | MILNIBAC_01877 or MILNIBAC_01260 or MILNIBAC_00738 or MILNIBAC_04286 | -
N-acetyl-D-galactosamine transport via diffusion (extracellular to periplasm) | N-acetyl-alpha-D-galactosamine [extracellular space] <=> N-acetyl-alpha-D-galactosamine [periplasm] | several | - | MILNIBAC_01877 or MILNIBAC_01260 or MILNIBAC_00738 or MILNIBAC_04286 | -
D-glucuronate 1-phosphate transport via diffusion (extracellular to periplasm) | 1-phosphonato-alpha-D-glucuronate(3-) [extracellular space] <=> 1-phosphonato-alpha-D-glucuronate(3-) [periplasm] | several | - | MILNIBAC_01877 or MILNIBAC_01260 or MILNIBAC_00738 or MILNIBAC_04286 | -
UDP-D-glucuronate transport via diffusion (extracellular to periplasm) | UDP-alpha-D-glucuronate(3-) [extracellular space] <=> UDP-alpha-D-glucuronate(3-) [periplasm] | several | - | MILNIBAC_01877 or MILNIBAC_01260 or MILNIBAC_00738 or MILNIBAC_04286 | -
isethionate transport via diffusion (extracellular to periplasm) | isethionate [extracellular space] <=> isethionate [periplasm] | several | - | MILNIBAC_01877 or MILNIBAC_01260 or MILNIBAC_00738 or MILNIBAC_04286 | -
UDPglucose transport via diffusion (extracellular to periplasm) | UDP-alpha-D-glucose(2-) [extracellular space] <=> UDP-alpha-D-glucose(2-) [periplasm] | several | - | MILNIBAC_01877 or MILNIBAC_01260 or MILNIBAC_00738 or MILNIBAC_04286 | -
UDPgalactose transport via diffusion (extracellular to periplasm) | UDP-alpha-D-galactose(2-) [extracellular space] <=> UDP-alpha-D-galactose(2-) [periplasm] | several | - | MILNIBAC_01260 or MILNIBAC_00738 or MILNIBAC_04286 or MILNIBAC_01877 | -
N-acetyl-D-glucosamine 1-phosphate transport via diffusion (extracellular to periplasm) | N-acetyl-alpha-D-glucosamine 1-phosphate(2-) [extracellular space] <=> N-acetyl-alpha-D-glucosamine 1-phosphate(2-) [periplasm] | several | - | MILNIBAC_01877 or MILNIBAC_01260 or MILNIBAC_00738 or MILNIBAC_04286 | -
UDP-N-acetyl-D-glucosamine transport via diffusion (extracellular to periplasm) | UDP-N-acetyl-alpha-D-glucosamine(2-) [extracellular space] <=> UDP-N-acetyl-alpha-D-glucosamine(2-) [periplasm] | several | - | MILNIBAC_01877 or MILNIBAC_01260 or MILNIBAC_00738 or MILNIBAC_04286 | -
UDP-N-acetyl-D-galactosamine transport via diffusion (extracellular to periplasm) | UDP-N-acetyl-alpha-D-galactosamine(2-) [extracellular space] <=> UDP-N-acetyl-alpha-D-galactosamine(2-) [periplasm] | several | - | MILNIBAC_01877 or MILNIBAC_01260 or MILNIBAC_00738 or MILNIBAC_04286 | -
Cyanide transport via diffusion (extracellular to periplasm) | hydrogen cyanide [extracellular space] <=> hydrogen cyanide [periplasm] | several | - | MILNIBAC_01877 or MILNIBAC_01260 or MILNIBAC_00738 or MILNIBAC_04286 | -
sulfite transport via diffusion (extracellular to periplasm) | sulfite [extracellular space] <=> sulfite [periplasm] | several | - | MILNIBAC_01877 or MILNIBAC_01260 or MILNIBAC_00738 or MILNIBAC_04286 | -
Thiocyanate transport via diffusion (extracellular to periplasm) | thiocyanate [extracellular space] <=> thiocyanate [periplasm] | several | - | MILNIBAC_01877 or MILNIBAC_01260 or MILNIBAC_00738 or MILNIBAC_04286 | -
L-methionine S-oxide diffusion (extracellular) | L-methionine (S)-S-oxide [extracellular space] <=> L-methionine (S)-S-oxide [periplasm] | several | - | MILNIBAC_01877 or MILNIBAC_01260 or MILNIBAC_00738 or MILNIBAC_04286 | -
L-methionine R-oxide diffusion (extracellular) | L-methionine (R)-S-oxide [extracellular space] <=> L-methionine (R)-S-oxide [periplasm] | several | - | MILNIBAC_01877 or MILNIBAC_01260 or MILNIBAC_00738 or MILNIBAC_04286 | -
3UMP transport via diffusion (extracellular to periplasm) | 3'-UMP(2-) [extracellular space] <=> 3'-UMP(2-) [periplasm] | several | - | MILNIBAC_01877 or MILNIBAC_01260 or MILNIBAC_00738 or MILNIBAC_04286 | -
methanesulfonate transport via diffusion (extracellular to periplasm) | methanesulfonate [extracellular space] <=> methanesulfonate [periplasm] | several | - | MILNIBAC_01877 or MILNIBAC_01260 or MILNIBAC_00738 or MILNIBAC_04286 | -
3GMP transport via diffusion (extracellular to periplasm) | guanosine 3'-monophosphate(2-) [extracellular space] <=> guanosine 3'-monophosphate(2-) [periplasm] | several | - | MILNIBAC_01877 or MILNIBAC_01260 or MILNIBAC_00738 or MILNIBAC_04286 | -
sulfate transport via diffusion (extracellular to periplasm) | sulfate [extracellular space] <=> sulfate [periplasm] | several | - | MILNIBAC_01877 or MILNIBAC_01260 or MILNIBAC_00738 or MILNIBAC_04286 | -
dopamine transport via diffusion (extracellular to periplasm) | dopaminium(1+) [extracellular space] <=> dopaminium(1+) [periplasm] | several | - | MILNIBAC_01877 or MILNIBAC_01260 or MILNIBAC_00738 or MILNIBAC_04286 | -
4-hydroxyphenylacetaldehyde transport via diffusion (extracellular to periplasm) | (4-hydroxyphenyl)acetaldehyde [extracellular space] <=> (4-hydroxyphenyl)acetaldehyde [periplasm] | several | - | MILNIBAC_01877 or MILNIBAC_01260 or MILNIBAC_00738 or MILNIBAC_04286 | -
spermidine transport via diffusion (extracellular to periplasm) | spermidine(3+) [extracellular space] <=> spermidine(3+) [periplasm] | several | - | MILNIBAC_04286 or MILNIBAC_01877 or MILNIBAC_01260 or MILNIBAC_00738 | -
ethanolamine transport via diffusion (extracellular) | ethanolaminium(1+) [extracellular space] <=> ethanolaminium(1+) [periplasm] | several | - | MILNIBAC_01877 or MILNIBAC_01260 or MILNIBAC_00738 or MILNIBAC_04286 | -
glycerophosphserine transport via diffusion (extracellular to periplasm) | sn-glycero-3-phosphoserine(1-) [extracellular space] <=> sn-glycero-3-phosphoserine(1-) [periplasm] | several | - | MILNIBAC_01877 or MILNIBAC_01260 or MILNIBAC_00738 or MILNIBAC_04286 | -
succinate transport via diffusion (extracellular to periplasm) | succinate(2-) [extracellular space] <=> succinate(2-) [periplasm] | several | - | MILNIBAC_01877 or MILNIBAC_01260 or MILNIBAC_00738 or MILNIBAC_04286 | -
sucrose transport transport via diffusion (extracellular to periplasm) | sucrose [extracellular space] <=> sucrose [periplasm] | several | - | MILNIBAC_01877 or MILNIBAC_01260 or MILNIBAC_00738 or MILNIBAC_04286 | -
Glycerol-2-phosphate transport via diffusion (extracellular to periplasm) | glycerol 2-phosphate(2-) [extracellular space] <=> glycerol 2-phosphate(2-) [periplasm] | several | - | MILNIBAC_01877 or MILNIBAC_01260 or MILNIBAC_00738 or MILNIBAC_04286 | -
phospho-L-serine transport via diffusion (extracellular to periplasm) | O-phosphonato-L-serine(2-) [extracellular space] <=> O-phosphonato-L-serine(2-) [periplasm] | several | - | MILNIBAC_01877 or MILNIBAC_01260 or MILNIBAC_00738 or MILNIBAC_04286 | -
Tartrate transport via diffusion (extracellular to periplasm) | L-tartrate(2-) [extracellular space] <=> L-tartrate(2-) [periplasm] | several | - | MILNIBAC_01877 or MILNIBAC_01260 or MILNIBAC_00738 or MILNIBAC_04286 | -
Ribose 5-phosphate transport via diffusion (extracellular to periplasm) | D-ribofuranose 5-phosphate(2-) [extracellular space] <=> D-ribofuranose 5-phosphate(2-) [periplasm] | several | - | MILNIBAC_01877 or MILNIBAC_01260 or MILNIBAC_00738 or MILNIBAC_04286 | -
phospho-L-threonine transport via diffusion (extracellular to periplasm) | O-phosphonato-L-threonine(2-) [extracellular space] <=> O-phosphonato-L-threonine(2-) [periplasm] | several | - | MILNIBAC_01877 or MILNIBAC_01260 or MILNIBAC_00738 or MILNIBAC_04286 | -
phopho-L-tyrosine transport via diffusion (extracellular to periplasm) | O(4)-phosphonatotyrosine(2-) [extracellular space] <=> O(4)-phosphonatotyrosine(2-) [periplasm] | several | - | MILNIBAC_01877 or MILNIBAC_01260 or MILNIBAC_00738 or MILNIBAC_04286 | -
taurine transport via diffusion (extracellular to periplasm) | taurine [extracellular space] <=> taurine [periplasm] | several | - | MILNIBAC_01877 or MILNIBAC_01260 or MILNIBAC_00738 or MILNIBAC_04286 | -
L-threonine transport via diffusion (extracellular to periplasm) | L-threonine zwitterion [extracellular space] <=> L-threonine zwitterion [periplasm] | several | - | MILNIBAC_01877 or MILNIBAC_01260 or MILNIBAC_00738 or MILNIBAC_04286 | -
thymidine transport via diffusion (extracellular to periplasm) | thymidine [extracellular space] <=> thymidine [periplasm] | several | - | MILNIBAC_01877 or MILNIBAC_01260 or MILNIBAC_00738 or MILNIBAC_04286 | -
citrate transport via diffusion (extracellular to periplasm) | citrate(3-) [extracellular space] <=> citrate(3-) [periplasm] | several | - | MILNIBAC_01877 or MILNIBAC_01260 or MILNIBAC_00738 or MILNIBAC_04286 | -

Subsystem: Transport, Outer Membrane Porin